Fatty acid Elongation, fatty acid degradation in Caenorhabditis elegans
Subsystem of kaleta_new (LewisLabUCSD/celegans_reconciliation), a genome-scale metabolic model of Caenorhabditis elegans. It holds 38 reactions and 13 genes.

reaction | equation | compartment | EC | gene rule | PMID
Decanoyl-CoA:acetyl-CoA C-acyltransferase | Acetyl-CoA + decanoyl-CoA ⇌ CoA + 3-Oxododecanoyl-CoA | cytosol | 2.3.1.16 | acaa-2 | -
(S)-3-hydroxydodecanoyl-CoA:NAD+ oxidoreductase | NAD+ + (S)-3-hydroxydodecanoyl-CoA ⇌ H+ + NADH + 3-Oxododecanoyl-CoA | cytosol | 1.1.1.211 | (ech-1.2) or (ech-1.1) | -
(S)-3-hydroxydodecanoyl-CoA:NAD+ oxidoreductase | NAD+ + (S)-3-hydroxydodecanoyl-CoA ⇌ H+ + NADH + 3-Oxododecanoyl-CoA | cytosol | 1.1.1.35 | (hacd-1) or (F54C8.1) or (ech-9) or (ech-8) or (B0272.3) | -
Decanoyl-CoA:acetyl-CoA C-acyltransferase | Acetyl-CoA + decanoyl-CoA ⇌ CoA + 3-Oxododecanoyl-CoA | mitochondrion | 2.3.1.16 | (hadb-1) or (acaa-2) | -
(S)-3-hydroxydodecanoyl-CoA:NAD+ oxidoreductase | NAD+ + (S)-3-hydroxydodecanoyl-CoA ⇌ H+ + NADH + 3-Oxododecanoyl-CoA | mitochondrion | 1.1.1.211 | ech-1.1 | -
(S)-3-hydroxydodecanoyl-CoA:NAD+ oxidoreductase | NAD+ + (S)-3-hydroxydodecanoyl-CoA ⇌ H+ + NADH + 3-Oxododecanoyl-CoA | mitochondrion | 1.1.1.35 | (F54C8.1) or (ech-9) or (B0272.3) | -
(S)-Hydroxyoctanoyl-CoA hydro-lyase | (S)-3-hydroxyoctanoyl-CoA ⇌ H2O + trans-Oct-2-enoyl-CoA | cytosol | 4.2.1.17 | (ech-7) or (ech-1.2) or (ech-6) or (ech-5) or (ech-3) or (ech-1.1) | -
(S)-Hydroxyoctanoyl-CoA hydro-lyase | (S)-3-hydroxyoctanoyl-CoA ⇌ H2O + trans-Oct-2-enoyl-CoA | mitochondrion | 4.2.1.17 | (ech-7) or (ech-6) or (ech-5) or (ech-3) or (ech-1.1) | -
myristoyl-CoA:acetylCoA C-myristoyltransferase | Acetyl-CoA + Tetradecanoyl-CoA (n-C14:0CoA) ⇌ CoA + 3-Oxohexadecanoyl-CoA | cytosol | 2.3.1.16 | acaa-2 | -
(S)-3-Hydroxyhexadecanoyl-CoA:NAD+ oxidoreductase | NAD+ + (S)-3-Hydroxyhexadecanoyl-CoA ⇌ H+ + NADH + 3-Oxohexadecanoyl-CoA | cytosol | 1.1.1.211 | (ech-1.2) or (ech-1.1) | -
myristoyl-CoA:acetylCoA C-myristoyltransferase | Acetyl-CoA + Tetradecanoyl-CoA (n-C14:0CoA) ⇌ CoA + 3-Oxohexadecanoyl-CoA | mitochondrion | 2.3.1.16 | (hadb-1) or (acaa-2) | -
(S)-3-Hydroxyhexadecanoyl-CoA:NAD+ oxidoreductase | NAD+ + (S)-3-Hydroxyhexadecanoyl-CoA ⇌ H+ + NADH + 3-Oxohexadecanoyl-CoA | mitochondrion | 1.1.1.211 | ech-1.1 | -
(S)-3-Hydroxytetradecanoyl-CoA hydro-lyase | (S)-3-hydroxytetradecanoyl-CoA ⇌ H2O + trans-Tetradec-2-enoyl-CoA | mitochondrion | 4.2.1.17 | (ech-7) or (ech-6) or (ech-5) or (ech-3) or (ech-1.1) | -
(S)-3-Hydroxytetradecanoyl-CoA hydro-lyase | (S)-3-hydroxytetradecanoyl-CoA ⇌ H2O + trans-Tetradec-2-enoyl-CoA | cytosol | 4.2.1.17 | (ech-7) or (ech-1.2) or (ech-6) or (ech-5) or (ech-3) or (ech-1.1) | -
(S)-Hydroxyhexanoyl-CoA hydro-lyase | (S)-3-Hydroxyhexanoyl-CoA ⇌ H2O + trans-Hex-2-enoyl-CoA | cytosol | 4.2.1.17 | (ech-7) or (ech-1.2) or (ech-6) or (ech-5) or (ech-3) or (ech-1.1) | -
(S)-Hydroxyhexanoyl-CoA hydro-lyase | (S)-3-Hydroxyhexanoyl-CoA ⇌ H2O + trans-Hex-2-enoyl-CoA | mitochondrion | 4.2.1.17 | (ech-7) or (ech-6) or (ech-5) or (ech-3) or (ech-1.1) | -
butanoyl-CoA:acetyl-CoA C-butanoyltransferase | Acetyl-CoA + Butanoyl-CoA ⇌ CoA + 3-Oxohexanoyl-CoA | cytosol | 2.3.1.16 | acaa-2 | -
(S)-hydroxyhexanoyl-CoA:NAD+ oxidoreductase | NAD+ + (S)-3-Hydroxyhexanoyl-CoA ⇌ H+ + NADH + 3-Oxohexanoyl-CoA | cytosol | 1.1.1.35 | (hacd-1) or (F54C8.1) or (ech-9) or (ech-8) or (B0272.3) | -
butanoyl-CoA:acetyl-CoA C-butanoyltransferase | Acetyl-CoA + Butanoyl-CoA ⇌ CoA + 3-Oxohexanoyl-CoA | mitochondrion | 2.3.1.16 | (hadb-1) or (acaa-2) | -
(S)-hydroxyhexanoyl-CoA:NAD+ oxidoreductase | NAD+ + (S)-3-Hydroxyhexanoyl-CoA ⇌ H+ + NADH + 3-Oxohexanoyl-CoA | mitochondrion | 1.1.1.35 | (F54C8.1) or (ech-9) or (B0272.3) | -
Lauroyl-CoA:acetyl-CoA C-acyltransferase | Acetyl-CoA + Dodecanoyl-CoA (n-C12:0CoA) ⇌ CoA + 3-Oxotetradecanoyl-CoA | cytosol | 2.3.1.16 | acaa-2 | -
RXN909 75 c | NAD+ + (S)-3-hydroxytetradecanoyl-CoA ⇌ H+ + NADH + 3-Oxotetradecanoyl-CoA | cytosol | 1.1.1.211 | (ech-1.2) or (ech-1.1) | -
Lauroyl-CoA:acetyl-CoA C-acyltransferase | Acetyl-CoA + Dodecanoyl-CoA (n-C12:0CoA) ⇌ CoA + 3-Oxotetradecanoyl-CoA | mitochondrion | 2.3.1.16 | (hadb-1) or (acaa-2) | -
RXN909 75 m | NAD+ + (S)-3-hydroxytetradecanoyl-CoA ⇌ H+ + NADH + 3-Oxotetradecanoyl-CoA | mitochondrion | 1.1.1.211 | ech-1.1 | -
(S)-3-Hydroxydodecanoyl-CoA hydro-lyase | (S)-3-hydroxydodecanoyl-CoA ⇌ H2O + trans-Dodec-2-enoyl-CoA | mitochondrion | 4.2.1.17 | (ech-7) or (ech-6) or (ech-5) or (ech-3) or (ech-1.1) | -
(S)-3-Hydroxydodecanoyl-CoA hydro-lyase | (S)-3-hydroxydodecanoyl-CoA ⇌ H2O + trans-Dodec-2-enoyl-CoA | cytosol | 4.2.1.17 | (ech-7) or (ech-1.2) or (ech-6) or (ech-5) or (ech-3) or (ech-1.1) | -
(S)-Hydroxydecanoyl-CoA hydro-lyase | (S)-3-Hydroxydecanoyl-CoA ⇌ H2O + trans-Dec-2-enoyl-CoA | mitochondrion | 4.2.1.17 | (ech-7) or (ech-6) or (ech-5) or (ech-3) or (ech-1.1) | -
(S)-Hydroxydecanoyl-CoA hydro-lyase | (S)-3-Hydroxydecanoyl-CoA ⇌ H2O + trans-Dec-2-enoyl-CoA | cytosol | 4.2.1.17 | (ech-7) or (ech-1.2) or (ech-6) or (ech-5) or (ech-3) or (ech-1.1) | -
(S)-hydroxydecanoyl-CoA:NAD+ oxidoreductase | NAD+ + (S)-3-Hydroxydecanoyl-CoA ⇌ H+ + NADH + 3-Oxodecanoyl-CoA | cytosol | 1.1.1.35 | (hacd-1) or (F54C8.1) or (ech-9) or (ech-8) or (B0272.3) | -
Octanoyl-CoA:acetyl-CoA C-acyltransferase | Acetyl-CoA + Octanoyl-CoA (n-C8:0CoA) ⇌ CoA + 3-Oxodecanoyl-CoA | cytosol | 2.3.1.16 | acaa-2 | -
(S)-hydroxydecanoyl-CoA:NAD+ oxidoreductase | NAD+ + (S)-3-Hydroxydecanoyl-CoA ⇌ H+ + NADH + 3-Oxodecanoyl-CoA | mitochondrion | 1.1.1.35 | (F54C8.1) or (ech-9) or (B0272.3) | -
Octanoyl-CoA:acetyl-CoA C-acyltransferase | Acetyl-CoA + Octanoyl-CoA (n-C8:0CoA) ⇌ CoA + 3-Oxodecanoyl-CoA | mitochondrion | 2.3.1.16 | (hadb-1) or (acaa-2) | -
Hexanoyl-CoA:acetyl-CoA C-acyltransferase | Acetyl-CoA + Hexanoyl-CoA (n-C6:0CoA) ⇌ CoA + 3-oxooctanoyl-CoA | mitochondrion | 2.3.1.16 | (hadb-1) or (acaa-2) | -
(S)-hydroxyoctanoyl-CoA:NAD+ oxidoreductase | NAD+ + (S)-3-hydroxyoctanoyl-CoA ⇌ H+ + NADH + 3-oxooctanoyl-CoA | mitochondrion | 1.1.1.35 | (F54C8.1) or (ech-9) or (B0272.3) | -
Hexanoyl-CoA:acetyl-CoA C-acyltransferase | Acetyl-CoA + Hexanoyl-CoA (n-C6:0CoA) ⇌ CoA + 3-oxooctanoyl-CoA | cytosol | 2.3.1.16 | acaa-2 | -
(S)-hydroxyoctanoyl-CoA:NAD+ oxidoreductase | NAD+ + (S)-3-hydroxyoctanoyl-CoA ⇌ H+ + NADH + 3-oxooctanoyl-CoA | cytosol | 1.1.1.35 | (hacd-1) or (F54C8.1) or (ech-9) or (ech-8) or (B0272.3) | -
(S)-3-Hydroxyhexadecanoyl-CoA hydro-lyase | (S)-3-Hydroxyhexadecanoyl-CoA ⇌ H2O + trans-Hexadec-2-enoyl-CoA | mitochondrion | 4.2.1.17 | (ech-7) or (ech-6) or (ech-5) or (ech-3) or (ech-1.1) | -
(S)-3-Hydroxyhexadecanoyl-CoA hydro-lyase | (S)-3-Hydroxyhexadecanoyl-CoA ⇌ H2O + trans-Hexadec-2-enoyl-CoA | cytosol | 4.2.1.17 | (ech-7) or (ech-1.2) or (ech-6) or (ech-5) or (ech-3) or (ech-1.1) | -

Genes: acaa-2, hadb-1, ech-7, ech-1.2, ech-6, ech-5, ech-3, ech-1.1, F54C8.1, ech-9, B0272.3, hacd-1, ech-8